One subsystem of AGORA2 Streptococcus pneumoniae SPN033038, a genome-scale metabolic model of Streptococcus pneumoniae SPN033038, version 2.01: 123 reactions and 14 genes.

reaction | equation | compartment | EC | gene rule | PMID
14-methyl-hexa-decanoyl-ACP[acyl-carrier-protein] transferase | 14-methyl-hexa-decanoyl-ACP + CoA <-> acyl carrier protein + fa12coa,Anteiso-C17:0 CoA Anteisoheptadecanoyl-CoA | cytosol | 2.3.1.180 | SPN033038_RS08400 | -
2-methylbutanoyl-CoA[acyl-carrier-protein] transferase | 2-methylbutanoyl-CoA(4-) + acyl carrier protein <-> 2-methylbutanoyl-ACP,2-methylbutyryl-ACP + CoA | cytosol | 2.3.1.180 | SPN033038_RS08400 | -
12-methyl-tetra-decanoyl-ACP[acyl-carrier-protein] transferase | 12-methyl-tetra-decanoyl-ACP + CoA <-> acyl carrier protein + fa4coa,Anteiso-C15:0 CoA Anteisopentadecanoyl-CoA | cytosol | 2.3.1.180 | SPN033038_RS08400 | -
2-methylpropionyl-CoA[acyl-carrier-protein] transferase | acyl carrier protein + isobutyryl-CoA(4-) <-> 2-methylpropionyl-ACP,isobutyryl-ACP + CoA | cytosol | 2.3.1.180 | SPN033038_RS08400 | -
14-methyl-pentadecanoyl-ACP[acyl-carrier-protein] transferase | 14-methyl-pentadecanoyl-ACP + CoA <-> acyl carrier protein + fa6coa,Iso-C16:0 CoA Isohexadecanoyl-CoA | cytosol | 2.3.1.180 | SPN033038_RS08400 | -
15-methyl-hexa-decanoyl-ACP[acyl-carrier-protein] transferase | 15-methyl-hexa-decanoyl-ACP + CoA <-> acyl carrier protein + fa11coa, Iso-C17:0 CoA Isoheptadecanoyl-CoA | cytosol | 2.3.1.180 | SPN033038_RS08400 | -
13-methyl-tetra-decanoyl-ACP[acyl-carrier-protein] transferase | 13-methyl-tetra-decanoyl-ACP + CoA <-> acyl carrier protein + fa3coa,Iso-C15:0 CoA Isopentadecanoyl-CoA | cytosol | 2.3.1.180 | SPN033038_RS08400 | -
12-methyl-tridecanoyl-ACP[acyl-carrier-protein] transferase | 12-methyl-tridecanoyl-ACP + CoA <-> acyl carrier protein + fa1coa,Iso-C14:0 CoA Isotetradecanoyl-CoA | cytosol | 2.3.1.180 | SPN033038_RS08400 | -
3-methylbutanoyl-CoA[acyl-carrier-protein] transferase | acyl carrier protein + Isovaleryl-CoA <-> 3-methylbutanoyl-ACP,isovaleryl-ACP + CoA | cytosol | 2.3.1.180 | SPN033038_RS08400 | -
hexadecanoyl-ACP[acyl-carrier-protein] transferase | CoA + Palmitoyl-ACP (n-C16:0ACP) <-> acyl carrier protein + Palmitoyl-CoA (n-C16:0CoA) | cytosol | 2.3.1.180 | SPN033038_RS08400 | -
stearyl-ACP[acyl-carrier-protein] transferase | CoA + Octadecanoyl-ACP (n-C18:0ACP) <-> acyl carrier protein + Stearoyl-CoA (n-C18:0CoA) | cytosol | 2.3.1.180 | SPN033038_RS08400 | -
tetradecanoyl-ACP[acyl-carrier-protein] transferase | CoA + Myristoyl-ACP (n-C14:0ACP) <-> acyl carrier protein + Tetradecanoyl-CoA (n-C14:0CoA) | cytosol | 2.3.1.180 | SPN033038_RS08400 | -
myristoyl-1-acylglycerol-3-phosphate O-acyltransferase | 1-tetradecanoyl-sn-glycerol 3-phosphate + Tetradecanoyl-CoA (n-C14:0CoA) -> CoA + 1,2-ditetradecanoyl-sn-glycerol 3-phosphate | cytosol | 2.3.1.51 | SPN033038_RS02810 | -
CDP-diacylglycerol synthetase (n-C14:0) | CTP + H+ + 1,2-ditetradecanoyl-sn-glycerol 3-phosphate -> CDP-1,2-ditetradecanoylglycerol + Diphosphate | cytosol | 2.7.7.41 | SPN033038_RS07615 | -
Phosphatidylglycerol synthase (n-C14:0) | CDP-1,2-ditetradecanoylglycerol + Glycerol 3-phosphate -> CMP + H+ + Phosphatidylglycerophosphate (ditetradecanoyl, n-C14:0) | cytosol | 2.7.8.5 | SPN033038_RS05190 | -
phosphatidylglycerol phosphate phosphatase (n-C14:0) | H2O + Phosphatidylglycerophosphate (ditetradecanoyl, n-C14:0) -> Phosphatidylglycerol (ditetradecanoyl, n-C14:0) + phosphate | cytosol | 3.1.3.27 | SPN033038_RS04495 | -
myristoyl-cardiolipin synthase | 2 Phosphatidylglycerol (ditetradecanoyl, n-C14:0) <-> cardiolipin (tetratetradecanoyl, n-C14:0) + Glycerol | cytosol | 2.7.8.- | SPN033038_RS07305 | -
palmitoyl-cardiolipin synthase | 2 Phosphatidylglycerol (dihexadecanoyl, n-C16:0) <-> cardiolipin (tetrahexadecanoyl, n-C16:0) + Glycerol | cytosol | 2.7.8.- | SPN033038_RS07305 | -
stearoyl-cardiolipin synthase | 2 Phosphatidylglycerol (dioctadecanoyl, n-C18:0) <-> cardiolipin (tetraoctadecanoyl, n-C18:0) + Glycerol | cytosol | 2.7.8.- | SPN033038_RS07305 | -
anteisopentadecanoyl-cardiolipin synthase | 2 Phosphatidylglycerol (12-methyl-tetradecanoyl, anteiso-C15) <-> cardiolipin (12-methyl-tetradecanoyl, anteiso-C15) + Glycerol | cytosol | 2.7.8.- | SPN033038_RS07305 | -
anteisoheptadecanoyl-cardiolipin synthase | 2 Phosphatidylglycerol (14-methyl-hexadecanoyl, anteiso-C17) <-> cardiolipin (14-methyl-hexadecanoyl, anteiso-C17) + Glycerol | cytosol | 2.7.8.- | SPN033038_RS07305 | -
isotetradecanoyl-cardiolipin synthase | 2 Phosphatidylglycerol (12-methyltridecanoyl, iso-C14) <-> cardiolipin (12-methyl-tridecanoyl, iso-C14) + Glycerol | cytosol | 2.7.8.- | SPN033038_RS07305 | -
isopentadecanoyl-cardiolipin synthase | 2 Phosphatidylglycerol (13-methyltetradecanoyl, iso-C15) <-> cardiolipin (13-methyl-tetradecanoyl, iso-C15) + Glycerol | cytosol | 2.7.8.- | SPN033038_RS07305 | -
isohexadecanoyl-cardiolipin synthase | 2 Phosphatidylglycerol (14-methylpentadecanoyl, iso-C16) <-> cardiolipin (14-methyl-pentadecanoyl, iso-C16) + Glycerol | cytosol | 2.7.8.- | SPN033038_RS07305 | -
isoheptadecanoyl-cardiolipin synthase | 2 Phosphatidylglycerol (15-methyl-hexadecanoyl, iso-C17) <-> cardiolipin (15-methyl-hexadecanoyl, iso-C17) + Glycerol | cytosol | 2.7.8.- | SPN033038_RS07305 | -
Glycerol dehydrogenase | Glycerol + NAD+ -> glycerone + H+ + NADH | cytosol | 1.1.1.6 | SPN033038_RS07575 | -
Glycerol Kinase | ATP + Glycerol -> ADP + Glycerol 3-phosphate + H+ | cytosol | 2.7.1.30 | - | -
glycerol-3-phosphate acyltransferase (C12:0) | Dodecanoyl-ACP (n-C12:0ACP) + Glycerol 3-phosphate -> 1-acyl-sn-glycerol 3-phosphate(2-) + acyl carrier protein | cytosol | 2.3.1.15 | SPN033038_RS06525 and SPN033038_RS10430 | -
1-tetradecanoyl-sn-glycerol 3-phosphate O-acyltransferase (n-C12:0) | 1-acyl-sn-glycerol 3-phosphate(2-) + Dodecanoyl-ACP (n-C12:0ACP) -> acyl carrier protein + 1,2-didodecanoyl-sn-glycerol 3-phosphate | cytosol | 2.3.1.51 | SPN033038_RS02810 | -
CDP-diacylglycerol synthetase (n-C12:0) | CTP + H+ + 1,2-didodecanoyl-sn-glycerol 3-phosphate -> CDP-1,2-didodecanoylglycerol + Diphosphate | cytosol | 2.7.7.41 | SPN033038_RS07615 | -
Phosphatidylglycerol synthase (n-C12:0) | CDP-1,2-didodecanoylglycerol + Glycerol 3-phosphate -> CMP + H+ + Phosphatidylglycerophosphate (didodecanoyl, n-C12:0) | cytosol | 2.7.8.5 | SPN033038_RS05190 | -
phosphatidylglycerol phosphate phosphatase (n-C14:0) | H2O + Phosphatidylglycerophosphate (didodecanoyl, n-C12:0) -> Phosphatidylglycerol (didodecanoyl, n-C12:0) + phosphate | cytosol | 3.1.3.27 | SPN033038_RS04495 | -
glycerol-3-phosphate acyltransferase (C14:0) | Glycerol 3-phosphate + Myristoyl-ACP (n-C14:0ACP) -> 1-tetradecanoyl-sn-glycerol 3-phosphate + acyl carrier protein | cytosol | 2.3.1.15 | SPN033038_RS06525 and SPN033038_RS10430 | -
1-tetradecanoyl-sn-glycerol 3-phosphate O-acyltransferase (n-C14:0) | 1-tetradecanoyl-sn-glycerol 3-phosphate + Myristoyl-ACP (n-C14:0ACP) -> acyl carrier protein + 1,2-ditetradecanoyl-sn-glycerol 3-phosphate | cytosol | 2.3.1.51 | SPN033038_RS02810 | -
glycerol-3-phosphate acyltransferase (C14:1) | Glycerol 3-phosphate + cis-tetradec-7-enoyl-[acyl-carrier protein] (n-C14:1) -> 1-tetradec-7-enoyl-sn-glycerol 3-phosphate + acyl carrier protein | cytosol | 2.3.1.15 | SPN033038_RS10430 and SPN033038_RS06525 | -
1-tetradec-7-enoyl-sn-glycerol 3-phosphate O-acyltransferase (n-C14:1) | 1-tetradec-7-enoyl-sn-glycerol 3-phosphate + cis-tetradec-7-enoyl-[acyl-carrier protein] (n-C14:1) -> acyl carrier protein + 1,2-ditetradec-7-enoyl-sn-glycerol 3-phosphate | cytosol | 2.3.1.51 | SPN033038_RS02810 | -
CDP-diacylglycerol synthetase (n-C14:1) | CTP + H+ + 1,2-ditetradec-7-enoyl-sn-glycerol 3-phosphate -> CDP-1,2-ditetradec-7-enoylglycerol + Diphosphate | cytosol | 2.7.7.41 | SPN033038_RS07615 | -
Phosphatidylglycerol synthase (n-C14:1) | CDP-1,2-ditetradec-7-enoylglycerol + Glycerol 3-phosphate -> CMP + H+ + Phosphatidylglycerophosphate (ditetradec-7-enoyl, n-C14:1) | cytosol | 2.7.8.5 | SPN033038_RS05190 | -
phosphatidylglycerol phosphate phosphatase (n-C14:1) | H2O + Phosphatidylglycerophosphate (ditetradec-7-enoyl, n-C14:1) -> Phosphatidylglycerol (ditetradec-7-enoyl, n-C14:1) + phosphate | cytosol | 3.1.3.27 | SPN033038_RS04495 | -
glycerol-3-phosphate acyltransferase (C16:0) | Glycerol 3-phosphate + Palmitoyl-ACP (n-C16:0ACP) -> 1-hexadecanoyl-sn-glycerol 3-phosphate + acyl carrier protein | cytosol | 2.3.1.15 | SPN033038_RS06525 and SPN033038_RS10430 | -
palmitoyl-1-acylglycerol-3-phosphate O-acyltransferase | 1-hexadecanoyl-sn-glycerol 3-phosphate + Palmitoyl-CoA (n-C16:0CoA) -> CoA + 1,2-dihexadecanoyl-sn-glycerol 3-phosphate | cytosol | 2.3.1.51 | SPN033038_RS02810 | -
CDP-diacylglycerol synthetase (n-C16:0) | CTP + H+ + 1,2-dihexadecanoyl-sn-glycerol 3-phosphate -> CDP-1,2-dihexadecanoylglycerol + Diphosphate | cytosol | 2.7.7.41 | SPN033038_RS07615 | -
Phosphatidylglycerol synthase (n-C16:0) | CDP-1,2-dihexadecanoylglycerol + Glycerol 3-phosphate -> CMP + H+ + Phosphatidylglycerophosphate (dihexadecanoyl, n-C16:0) | cytosol | 2.7.8.5 | SPN033038_RS05190 | -
phosphatidylglycerol phosphate phosphatase (n-C16:0) | H2O + Phosphatidylglycerophosphate (dihexadecanoyl, n-C16:0) -> Phosphatidylglycerol (dihexadecanoyl, n-C16:0) + phosphate | cytosol | 3.1.3.27 | SPN033038_RS04495 | -
1-hexadecanoyl-sn-glycerol 3-phosphate O-acyltransferase (n-C16:0) | 1-hexadecanoyl-sn-glycerol 3-phosphate + Palmitoyl-ACP (n-C16:0ACP) -> acyl carrier protein + 1,2-dihexadecanoyl-sn-glycerol 3-phosphate | cytosol | 2.3.1.51 | SPN033038_RS02810 | -
glycerol-3-phosphate acyltransferase (C16:1) | Glycerol 3-phosphate + cis-hexadec-9-enoyl-[acyl-carrier protein] (n-C16:1) -> 1-hexadec-9-enoyl-sn-glycerol 3-phosphate + acyl carrier protein | cytosol | 2.3.1.15 | SPN033038_RS06525 and SPN033038_RS10430 | -
1-hexadec-7-enoyl-sn-glycerol 3-phosphate O-acyltransferase (n-C16:1) | 1-hexadec-9-enoyl-sn-glycerol 3-phosphate + cis-hexadec-9-enoyl-[acyl-carrier protein] (n-C16:1) -> acyl carrier protein + 1,2-dihexadec-9-enoyl-sn-glycerol 3-phosphate | cytosol | 2.3.1.51 | SPN033038_RS02810 | -
CDP-diacylglycerol synthetase (n-C16:1) | CTP + H+ + 1,2-dihexadec-9-enoyl-sn-glycerol 3-phosphate -> CDP-1,2-dihexadec-9-enoylglycerol + Diphosphate | cytosol | 2.7.7.41 | SPN033038_RS07615 | -
Phosphatidylglycerol synthase (n-C16:1) | CDP-1,2-dihexadec-9-enoylglycerol + Glycerol 3-phosphate -> CMP + H+ + Phosphatidylglycerophosphate (dihexadec-9-enoyl, n-C16:1) | cytosol | 2.7.8.5 | SPN033038_RS05190 | -
phosphatidylglycerol phosphate phosphatase (n-C16:1) | H2O + Phosphatidylglycerophosphate (dihexadec-9-enoyl, n-C16:1) -> Phosphatidylglycerol (dihexadec-9-enoyl, n-C16:1) + phosphate | cytosol | 3.1.3.27 | SPN033038_RS04495 | -
glycerol-3-phosphate acyltransferase (C18:0) | Glycerol 3-phosphate + Octadecanoyl-ACP (n-C18:0ACP) -> 1-octadecanoyl-sn-glycerol 3-phosphate + acyl carrier protein | cytosol | 2.3.1.15 | SPN033038_RS10430 and SPN033038_RS06525 | -
stearoyl-1-acylglycerol-3-phosphate O-acyltransferase | 1-octadecanoyl-sn-glycerol 3-phosphate + Stearoyl-CoA (n-C18:0CoA) -> CoA + 1,2-dioctadecanoyl-sn-glycerol 3-phosphate | cytosol | 2.3.1.51 | SPN033038_RS02810 | -
CDP-diacylglycerol synthetase (n-C18:0) | CTP + H+ + 1,2-dioctadecanoyl-sn-glycerol 3-phosphate -> CDP-1,2-dioctadecanoylglycerol + Diphosphate | cytosol | 2.7.7.41 | SPN033038_RS07615 | -
Phosphatidylglycerol synthase (n-C18:0) | CDP-1,2-dioctadecanoylglycerol + Glycerol 3-phosphate -> CMP + H+ + Phosphatidylglycerophosphate (dioctadecanoyl, n-C18:0) | cytosol | 2.7.8.5 | SPN033038_RS05190 | -
phosphatidylglycerol phosphate phosphatase (n-C18:0) | H2O + Phosphatidylglycerophosphate (dioctadecanoyl, n-C18:0) -> Phosphatidylglycerol (dioctadecanoyl, n-C18:0) + phosphate | cytosol | 3.1.3.27 | SPN033038_RS04495 | -
Phosphatidylserine syntase (n-C18:0) | CDP-1,2-dioctadecanoylglycerol + L-serine -> CMP + H+ + phosphatidylserine (dioctadecanoyl, n-C18:0) | cytosol | 2.7.8.8 | - | -
Phosphatidylserine decarboxylase (n-C18:0) | H+ + phosphatidylserine (dioctadecanoyl, n-C18:0) -> CO2 + phosphatidylethanolamine (dioctadecanoyl, n-C18:0) | cytosol | 4.1.1.65 | - | -
Phosphatidate phosphatase (n-C18:0) | H2O + 1,2-dioctadecanoyl-sn-glycerol 3-phosphate -> 1,2-Diacyl-sn-glycerol (dioctadecanoyl, n-C18:0) + phosphate | cytosol | 3.1.3.4 | - | -
diacylglycerol kinase (n-C18:0) | 1,2-Diacyl-sn-glycerol (dioctadecanoyl, n-C18:0) + ATP -> ADP + H+ + 1,2-dioctadecanoyl-sn-glycerol 3-phosphate | cytosol | 2.7.1.107 | SPN033038_RS11165 | -
1-octadecanoyl-sn-glycerol 3-phosphate O-acyltransferase (n-C18:0) | 1-octadecanoyl-sn-glycerol 3-phosphate + Octadecanoyl-ACP (n-C18:0ACP) -> acyl carrier protein + 1,2-dioctadecanoyl-sn-glycerol 3-phosphate | cytosol | 2.3.1.51 | SPN033038_RS02810 | -
glycerol-3-phosphate acyltransferase (C18:1) | Glycerol 3-phosphate + cis-octadec-11-enoyl-[acyl-carrier protein] (n-C18:1) -> 1-octadec-11-enoyl-sn-glycerol 3-phosphate + acyl carrier protein | cytosol | 2.3.1.15 | SPN033038_RS06525 and SPN033038_RS10430 | -
1-octadec-7-enoyl-sn-glycerol 3-phosphate O-acyltransferase (n-C18:1) | 1-octadec-11-enoyl-sn-glycerol 3-phosphate + cis-octadec-11-enoyl-[acyl-carrier protein] (n-C18:1) -> acyl carrier protein + 1,2-dioctadec-11-enoyl-sn-glycerol 3-phosphate | cytosol | 2.3.1.51 | SPN033038_RS02810 | -
CDP-diacylglycerol synthetase (n-C18:1) | CTP + H+ + 1,2-dioctadec-11-enoyl-sn-glycerol 3-phosphate -> CDP-1,2-dioctadec-11-enoylglycerol + Diphosphate | cytosol | 2.7.7.41 | SPN033038_RS07615 | -
Phosphatidylglycerol synthase (n-C18:1) | CDP-1,2-dioctadec-11-enoylglycerol + Glycerol 3-phosphate -> CMP + H+ + Phosphatidylglycerophosphate (dioctadec-11-enoyl, n-C18:1) | cytosol | 2.7.8.5 | SPN033038_RS05190 | -
phosphatidylglycerol phosphate phosphatase (n-C18:1) | H2O + Phosphatidylglycerophosphate (dioctadec-11-enoyl, n-C18:1) -> Phosphatidylglycerol (dioctadec-11-enoyl, n-C18:1) + phosphate | cytosol | 3.1.3.27 | SPN033038_RS04495 | -
anteisopentadecanoyl-glycerol-3-phosphate O-acyltransferase | fa4coa,Anteiso-C15:0 CoA Anteisopentadecanoyl-CoA + Glycerol 3-phosphate + H+ -> 1-anteisopentadecanoyl-sn-glycerol 3-phosphate (12-methyl-tetradecanoyl, anteiso-C15) + CoA | cytosol | 2.3.1.15 | SPN033038_RS06525 and SPN033038_RS10430 | -
anteisopentadecanoyl-1-acylglycerol-3-phosphate O-acyltransferase | 1-anteisopentadecanoyl-sn-glycerol 3-phosphate (12-methyl-tetradecanoyl, anteiso-C15) + fa4coa,Anteiso-C15:0 CoA Anteisopentadecanoyl-CoA -> CoA + H+ + 1,2-dianteisopentadecanoyl-sn-glycerol 3-phosphate (12-methyl-tetradecanoyl, anteiso-C15) | cytosol | 2.3.1.51 | SPN033038_RS02810 | -
anteisopentadecanoyl-phosphatidate cytidylyltransferase | CTP + H+ + 1,2-dianteisopentadecanoyl-sn-glycerol 3-phosphate (12-methyl-tetradecanoyl, anteiso-C15) -> CDP-1,2-dianteisopentadecanoylglycerol (12-methyl-tetradecanoyl, anteiso-C15) + Diphosphate | cytosol | 2.7.7.41 | SPN033038_RS07615 | -
anteisopentadecanoyl-CDPdiacylglycerolsn-glycerol-3-phosphate 3-phosphatidyltransferase | CDP-1,2-dianteisopentadecanoylglycerol (12-methyl-tetradecanoyl, anteiso-C15) + Glycerol 3-phosphate -> CMP + H+ + Phosphatidylglycerophosphate (12-methyl-tetradecanoyl, anteiso-C15) | cytosol | 2.7.8.5 | SPN033038_RS05190 | -
anteisopentadecanoyl-Phosphatidylglycerophosphate phosphohydrolase | H2O + Phosphatidylglycerophosphate (12-methyl-tetradecanoyl, anteiso-C15) -> Phosphatidylglycerol (12-methyl-tetradecanoyl, anteiso-C15) + phosphate | cytosol | 3.1.3.27 | SPN033038_RS04495 | -
anteisoheptadecanoyl-glycerol-3-phosphate O-acyltransferase | fa12coa,Anteiso-C17:0 CoA Anteisoheptadecanoyl-CoA + Glycerol 3-phosphate -> 1-anteisoheptadecanoyl-sn-glycerol 3-phosphate (14-methyl-hexadecanoyl, anteiso-C17) + CoA | cytosol | 2.3.1.15 | SPN033038_RS06525 and SPN033038_RS10430 | -
anteisoheptadecanoyl-1-acylglycerol-3-phosphate O-acyltransferase | 1-anteisoheptadecanoyl-sn-glycerol 3-phosphate (14-methyl-hexadecanoyl, anteiso-C17) + fa12coa,Anteiso-C17:0 CoA Anteisoheptadecanoyl-CoA -> CoA + 1,2-dianteisoheptadecanoyl-sn-glycerol 3-phosphate (14-methyl-hexadecanoyl, anteiso-C17) | cytosol | 2.3.1.51 | SPN033038_RS02810 | -
anteisoheptadecanoyl-phosphatidate cytidylyltransferase | CTP + H+ + 1,2-dianteisoheptadecanoyl-sn-glycerol 3-phosphate (14-methyl-hexadecanoyl, anteiso-C17) -> CDP-1,2-dianteisoheptadecanoylglycerol (14-methyl-hexadecanoyl, anteiso-C17) + Diphosphate | cytosol | 2.7.7.41 | SPN033038_RS07615 | -
anteisoheptadecanoyl-CDPdiacylglycerolsn-glycerol-3-phosphate 3-phosphatidyltransferase | CDP-1,2-dianteisoheptadecanoylglycerol (14-methyl-hexadecanoyl, anteiso-C17) + Glycerol 3-phosphate -> CMP + H+ + Phosphatidylglycerophosphate (14-methyl-hexadecanoyl, anteiso-C17) | cytosol | 2.7.8.5 | SPN033038_RS05190 | -
anteisoheptadecanoyl-Phosphatidylglycerophosphate phosphohydrolase | H2O + Phosphatidylglycerophosphate (14-methyl-hexadecanoyl, anteiso-C17) -> Phosphatidylglycerol (14-methyl-hexadecanoyl, anteiso-C17) + phosphate | cytosol | 3.1.3.27 | SPN033038_RS04495 | -
anteisoheptadecanoyl-CDPdiacylglycerol-serine O-phosphatidyltransferase | CDP-1,2-dianteisoheptadecanoylglycerol (14-methyl-hexadecanoyl, anteiso-C17) + L-serine -> CMP + H+ + Phosphatidylserine (14-methyl-hexadecanoyl, anteiso-C17) | cytosol | 2.7.8.8 | - | -
anteisoheptadecanoyl-phosphatidylserine decarboxylase | H+ + Phosphatidylserine (14-methyl-hexadecanoyl, anteiso-C17) -> CO2 + Phosphatidylethanolamine (14-methyl-hexadecanoyl, anteiso-C17) | cytosol | 4.1.1.65 | - | -
anteisoheptadecanoyl-phosphatidic acid phosphatase | H2O + 1,2-dianteisoheptadecanoyl-sn-glycerol 3-phosphate (14-methyl-hexadecanoyl, anteiso-C17) -> 1,2-Dianteisoheptadecanoyl-sn-glycerol + phosphate | cytosol | 3.1.3.4 | - | -
anteisoheptadecanoyl-UDP-glucosyltransferase (monoglucosyl) | 1,2-Dianteisoheptadecanoyl-sn-glycerol + UDPglucose <-> H+ + Monoglucosyl-1,2 dianteisoheptadecanoylglycerol + UDP | cytosol | - | - | -
anteisoheptadecanoyl-UDP-glucosyltransferase (diglucosyl) | Monoglucosyl-1,2 dianteisoheptadecanoylglycerol + UDPglucose <-> Diglucosyl-1,2 dianteisoheptadecanoylglycerol + H+ + UDP | cytosol | - | - | -
anteisoheptadecanoyl-Diacylglycerol kinase | 1,2-Dianteisoheptadecanoyl-sn-glycerol + ATP -> ADP + H+ + 1,2-dianteisoheptadecanoyl-sn-glycerol 3-phosphate (14-methyl-hexadecanoyl, anteiso-C17) | cytosol | 2.7.1.107 | SPN033038_RS11165 | -
isotetradecanoyl-glycerol-3-phosphate O-acyltransferase | Glycerol 3-phosphate + H+ + fa1coa,Iso-C14:0 CoA Isotetradecanoyl-CoA -> 1-isotetradecanoyl-sn-glycerol 3-phosphate (12-methyl-tridecanoyl, iso-C14) + CoA | cytosol | 2.3.1.15 | SPN033038_RS10430 and SPN033038_RS06525 | -
isotetradecanoyl-1-acylglycerol-3-phosphate O-acyltransferase | 1-isotetradecanoyl-sn-glycerol 3-phosphate (12-methyl-tridecanoyl, iso-C14) + fa1coa,Iso-C14:0 CoA Isotetradecanoyl-CoA -> CoA + H+ + 1,2-diisotetradecanoyl-sn-glycerol 3-phosphate (12-methyl-tridecanoyl, iso-C14) | cytosol | 2.3.1.51 | SPN033038_RS02810 | -
isotetradecanoyl-phosphatidate cytidylyltransferase | CTP + H+ + 1,2-diisotetradecanoyl-sn-glycerol 3-phosphate (12-methyl-tridecanoyl, iso-C14) -> CDP-1,2-diisotetradecanoylglycerol (12-methyl-tridecanoyl, iso-C14) + Diphosphate | cytosol | 2.7.7.41 | SPN033038_RS07615 | -
isotetradecanoyl-CDPdiacylglycerolsn-glycerol-3-phosphate 3-phosphatidyltransferase | CDP-1,2-diisotetradecanoylglycerol (12-methyl-tridecanoyl, iso-C14) + Glycerol 3-phosphate -> CMP + H+ + Phosphatidylglycerophosphate (12-methyltridecanoyl, iso-C14) | cytosol | 2.7.8.5 | SPN033038_RS05190 | -
isotetradecanoyl-Phosphatidylglycerophosphate phosphohydrolase | H2O + Phosphatidylglycerophosphate (12-methyltridecanoyl, iso-C14) -> Phosphatidylglycerol (12-methyltridecanoyl, iso-C14) + phosphate | cytosol | 3.1.3.27 | SPN033038_RS04495 | -
isopentadecanoyl-glycerol-3-phosphate O-acyltransferase | Glycerol 3-phosphate + H+ + fa3coa,Iso-C15:0 CoA Isopentadecanoyl-CoA -> 1-isopentadecanoyl-sn-glycerol 3-phosphate (13-methyl-tetradecanoyl, iso-C15) + CoA | cytosol | 2.3.1.15 | SPN033038_RS06525 and SPN033038_RS10430 | -
isopentadecanoyl-1-acylglycerol-3-phosphate O-acyltransferase | 1-isopentadecanoyl-sn-glycerol 3-phosphate (13-methyl-tetradecanoyl, iso-C15) + fa3coa,Iso-C15:0 CoA Isopentadecanoyl-CoA -> CoA + H+ + 1,2-diisopentadecanoyl-sn-glycerol 3-phosphate (13-methyl-tetradecanoyl, iso-C15) | cytosol | 2.3.1.51 | SPN033038_RS02810 | -
isopentadecanoyl-phosphatidate cytidylyltransferase | CTP + H+ + 1,2-diisopentadecanoyl-sn-glycerol 3-phosphate (13-methyl-tetradecanoyl, iso-C15) -> CDP-1,2-diisopentadecanoylglycerol (13-methyl-tetradecanoyl, iso-C15) + Diphosphate | cytosol | 2.7.7.41 | SPN033038_RS07615 | -
isopentadecanoyl-CDPdiacylglycerolsn-glycerol-3-phosphate 3-phosphatidyltransferase | CDP-1,2-diisopentadecanoylglycerol (13-methyl-tetradecanoyl, iso-C15) + Glycerol 3-phosphate -> CMP + H+ + Phosphatidylglycerophosphate (13-methyltetradecanoyl, iso-C15) | cytosol | 2.7.8.5 | SPN033038_RS05190 | -
isopentadecanoyl-Phosphatidylglycerophosphate phosphohydrolase | H2O + Phosphatidylglycerophosphate (13-methyltetradecanoyl, iso-C15) -> Phosphatidylglycerol (13-methyltetradecanoyl, iso-C15) + phosphate | cytosol | 3.1.3.27 | SPN033038_RS04495 | -
isohexadecanoyl-glycerol-3-phosphate O-acyltransferase | Glycerol 3-phosphate + H+ + fa6coa,Iso-C16:0 CoA Isohexadecanoyl-CoA -> 1-isohexadecanoyl-sn-glycerol 3-phosphate (14-methyl-pentadecanoyl, iso-C16) + CoA | cytosol | 2.3.1.15 | SPN033038_RS10430 and SPN033038_RS06525 | -
isohexadecanoyl-1-acylglycerol-3-phosphate O-acyltransferase | 1-isohexadecanoyl-sn-glycerol 3-phosphate (14-methyl-pentadecanoyl, iso-C16) + fa6coa,Iso-C16:0 CoA Isohexadecanoyl-CoA -> CoA + H+ + 1,2-diisohexadecanoyl-sn-glycerol 3-phosphate (14-methyl-pentadecanoyl, iso-C16) | cytosol | 2.3.1.51 | SPN033038_RS02810 | -
isohexadecanoyl-phosphatidate cytidylyltransferase | CTP + H+ + 1,2-diisohexadecanoyl-sn-glycerol 3-phosphate (14-methyl-pentadecanoyl, iso-C16) -> CDP-1,2-diisohexadecanoylglycerol (14-methyl-pentadecanoyl, iso-C16) + Diphosphate | cytosol | 2.7.7.41 | SPN033038_RS07615 | -
isohexadecanoyl-CDPdiacylglycerolsn-glycerol-3-phosphate 3-phosphatidyltransferase | CDP-1,2-diisohexadecanoylglycerol (14-methyl-pentadecanoyl, iso-C16) + Glycerol 3-phosphate -> CMP + H+ + Phosphatidylglycerophosphate (14-methylpentadecanoyl, iso-C16) | cytosol | 2.7.8.5 | SPN033038_RS05190 | -
isohexadecanoyl-Phosphatidylglycerophosphate phosphohydrolase | H2O + Phosphatidylglycerophosphate (14-methylpentadecanoyl, iso-C16) -> Phosphatidylglycerol (14-methylpentadecanoyl, iso-C16) + phosphate | cytosol | 3.1.3.27 | SPN033038_RS04495 | -
isoheptadecanoyl-glycerol-3-phosphate O-acyltransferase | Glycerol 3-phosphate + fa11coa, Iso-C17:0 CoA Isoheptadecanoyl-CoA -> 1-isoheptadecanoyl-sn-glycerol 3-phosphate (15-methyl-hexadecanoyl, iso-C17) + CoA | cytosol | 2.3.1.15 | SPN033038_RS10430 and SPN033038_RS06525 | -
isoheptadecanoyl-1-acylglycerol-3-phosphate O-acyltransferase | 1-isoheptadecanoyl-sn-glycerol 3-phosphate (15-methyl-hexadecanoyl, iso-C17) + fa11coa, Iso-C17:0 CoA Isoheptadecanoyl-CoA -> CoA + 1,2-diisoheptadecanoyl-sn-glycerol 3-phosphate (15-methyl-hexadecanoyl, iso-C17) | cytosol | 2.3.1.51 | SPN033038_RS02810 | -
isoheptadecanoyl-phosphatidate cytidylyltransferase | CTP + H+ + 1,2-diisoheptadecanoyl-sn-glycerol 3-phosphate (15-methyl-hexadecanoyl, iso-C17) -> CDP-1,2-diisoheptadecanoylglycerol (15-methyl-hexadecanoyl, iso-C17) + Diphosphate | cytosol | 2.7.7.41 | SPN033038_RS07615 | -
isoheptadecanoyl-CDPdiacylglycerolsn-glycerol-3-phosphate 3-phosphatidyltransferase | CDP-1,2-diisoheptadecanoylglycerol (15-methyl-hexadecanoyl, iso-C17) + Glycerol 3-phosphate -> CMP + H+ + Phosphatidylglycerophosphate (15-methyl-hexadecanoyl, iso-C17) | cytosol | 2.7.8.5 | SPN033038_RS05190 | -
isoheptadecanoyl-Phosphatidylglycerophosphate phosphohydrolase | H2O + Phosphatidylglycerophosphate (15-methyl-hexadecanoyl, iso-C17) -> Phosphatidylglycerol (15-methyl-hexadecanoyl, iso-C17) + phosphate | cytosol | 3.1.3.27 | SPN033038_RS04495 | -
isoheptadecanoyl-CDPdiacylglycerol-serine O-phosphatidyltransferase | CDP-1,2-diisoheptadecanoylglycerol (15-methyl-hexadecanoyl, iso-C17) + L-serine -> CMP + H+ + Phosphatidylserine (15-methyl-hexadecanoyl, iso-C17) | cytosol | 2.7.8.8 | - | -
isoheptadecanoyl-phosphatidylserine decarboxylase | H+ + Phosphatidylserine (15-methyl-hexadecanoyl, iso-C17) -> CO2 + Phosphatidylethanolamine (15-methyl-hexadecanoyl, iso-C17) | cytosol | 4.1.1.65 | - | -
isoheptadecanoyl-phosphatidic acid phosphatase | H2O + 1,2-diisoheptadecanoyl-sn-glycerol 3-phosphate (15-methyl-hexadecanoyl, iso-C17) -> 1,2-Diisoheptadecanoyl-sn-glycerol + phosphate | cytosol | 3.1.3.4 | - | -
isoheptadecanoyl-Diacylglycerol kinase | 1,2-Diisoheptadecanoyl-sn-glycerol + ATP -> ADP + H+ + 1,2-diisoheptadecanoyl-sn-glycerol 3-phosphate (15-methyl-hexadecanoyl, iso-C17) | cytosol | 2.7.1.107 | SPN033038_RS11165 | -
glycerol-3-phosphate cytidylyltransferase | CTP + Glycerol 3-phosphate + H+ -> CDPglycerol + Diphosphate | cytosol | 2.7.7.39 | - | -
Glycerol-3-Phosphate Dehydrogenase (NAD) | Glycerol 3-phosphate + NAD+ <-> Dihydroxyacetone phosphate + H+ + NADH | cytosol | 1.1.1.94 | SPN033038_RS05865 | -
glycerol-3-phosphate dehydrogenase (NADP) | Glycerol 3-phosphate + NADP+ -> Dihydroxyacetone phosphate + H+ + NADPH | cytosol | 1.1.1.94 | SPN033038_RS05865 | -
glycerol 3 phosphate oxidase | Glycerol 3-phosphate + O2 -> Dihydroxyacetone phosphate + Hydrogen peroxide | cytosol | 1.1.3.21 | SPN033038_RS05375 | -
apolipoprotein N acyl transferase | Acetyl-CoA + H2O + 2,3,4,5-Tetrahydrodipicolinate <-> N Acetyl L 2 amino 6 oxopimelate + CoA | cytosol | 2.3.1.- | 869312.3.1341.peg | -
diacylglycerol kinase (n-C12:0) | 1,2-Diacyl-sn-glycerol (didodecanoyl, n-C12:0) + ATP -> ADP + H+ + 1,2-didodecanoyl-sn-glycerol 3-phosphate | cytosol | 2.7.1.107 | SPN033038_RS11165 | -
diacylglycerol kinase (n-C14:0) | 1,2-Diacyl-sn-glycerol (ditetradecanoyl, n-C14:0) + ATP -> ADP + H+ + 1,2-ditetradecanoyl-sn-glycerol 3-phosphate | cytosol | 2.7.1.107 | SPN033038_RS11165 | -
diacylglycerol kinase (n-C14:1) | 1,2-Diacyl-sn-glycerol (ditetradec-7-enoyl, n-C14:1) + ATP -> ADP + H+ + 1,2-ditetradec-7-enoyl-sn-glycerol 3-phosphate | cytosol | 2.7.1.107 | SPN033038_RS11165 | -
diacylglycerol kinase (n-C16:0) | 1,2-Diacyl-sn-glycerol (dihexadecanoyl, n-C16:0) + ATP -> ADP + H+ + 1,2-dihexadecanoyl-sn-glycerol 3-phosphate | cytosol | 2.7.1.107 | SPN033038_RS11165 | -
diacylglycerol kinase (n-C16:1) | 1,2-Diacyl-sn-glycerol (dihexadec-9-enoyl, n-C16:1) + ATP -> ADP + H+ + 1,2-dihexadec-9-enoyl-sn-glycerol 3-phosphate | cytosol | 2.7.1.107 | SPN033038_RS11165 | -
diacylglycerol kinase (n-C18:1) | 1,2-Diacyl-sn-glycerol (dioctadec-11-enoyl, n-C18:1) + ATP -> ADP + H+ + 1,2-dioctadec-11-enoyl-sn-glycerol 3-phosphate | cytosol | 2.7.1.107 | SPN033038_RS11165 | -
Glycerophosphodiester Phosphodiesterase (Glycerophosphocholine) | sn-Glycero-3-phosphocholine + H2O -> Choline + Glycerol 3-phosphate + H+ | cytosol | 3.1.4.2, 3.1.4.46 | SPN033038_RS11310 | -
Glycerophosphodiester phosphodiesterase (Glycerophosphoethanolamine) | sn-Glycero-3-phosphoethanolamine + H2O -> Ethanolamine + Glycerol 3-phosphate + H+ | cytosol | 3.1.4.46 | SPN033038_RS11310 | -
Glycerophosphodiester phosphodiesterase (Glycerophosphoglycerol) | Glycerophosphoglycerol + H2O -> Glycerol 3-phosphate + Glycerol + H+ | cytosol | 3.1.4.46 | SPN033038_RS11310 | -
anteisopentadecanoyl-Diacylglycerol kinase | 1,2-Dianteisopentadecanoyl-sn-glycerol + ATP -> ADP + H+ + 1,2-dianteisopentadecanoyl-sn-glycerol 3-phosphate (12-methyl-tetradecanoyl, anteiso-C15) | cytosol | 2.7.1.107 | SPN033038_RS11165 | -
isohexadecanoyl-Diacylglycerol kinase | 1,2-Diisohexadecanoyl-sn-glycerol + ATP -> ADP + H+ + 1,2-diisohexadecanoyl-sn-glycerol 3-phosphate (14-methyl-pentadecanoyl, iso-C16) | cytosol | 2.7.1.107 | SPN033038_RS11165 | -
isopentadecanoyl-Diacylglycerol kinase | 1,2-Diisopentadecanoyl-sn-glycerol + ATP -> ADP + H+ + 1,2-diisopentadecanoyl-sn-glycerol 3-phosphate (13-methyl-tetradecanoyl, iso-C15) | cytosol | 2.7.1.107 | SPN033038_RS11165 | -
isotetradecanoyl-Diacylglycerol kinase | 1,2-Diisotetradecanoyl-sn-glycerol + ATP -> ADP + H+ + 1,2-diisotetradecanoyl-sn-glycerol 3-phosphate (12-methyl-tridecanoyl, iso-C14) | cytosol | 2.7.1.107 | SPN033038_RS11165 | -

Subsystem: Glycerophospholipid metabolism